One subsystem of iPfu, Genome-scale metabolic model of Pyrococcus furiosus Strain DSM 3638 (zhanglab/GEM-iPfu), a genome-scale metabolic model of an organism or community that the file does not name: 8 reactions and 6 genes.

- Phosphate + AMP -> Adenine + D-Ribose 1,5-bisphosphate (R15P) in the cytosol. AMP phosphorylase (AMPpase) (EC 2.4.2.57), encoded by PF1607. PMID 23065974.
- Phosphate + Adenosine <-> Adenine + alpha-D-Ribose 1-phosphate (R1P) in the cytosol. Adenosine phosphorylase (APP), encoded by PF0016. PMID 25822915.
- ADP + alpha-D-Ribose 1-phosphate (R1P) -> AMP + D-Ribose 1,5-bisphosphate (R15P) in the cytosol. ADP-dependent ribose-1-phosphate 5-kinase (R1P kinase) (EC 2.7.1.212), encoded by PF1886. PMID 25822915.
- D-Ribose 1,5-bisphosphate (R15P) -> D-Ribulose 1,5-bisphosphate (RuBP) in the cytosol. Ribose 1,5-bisphosphate isomerase (R15P isomerase) (EC 5.3.1.29), encoded by PF0122. PMID 17303759.
- H2O + CO2 + D-Ribulose 1,5-bisphosphate (RuBP) <-> 2 3-Phospho-D-glycerate (3PG) in the cytosol. Ribulose 1,5-bisphosphate carboxylase (RubisCO), type III (EC 4.1.1.39), encoded by PF1156. PMID 17303759.
- Phosphate + Guanosine <-> Guanine + alpha-D-Ribose 1-phosphate (R1P) in the cytosol. Guanosine phosphorylase (GPP), encoded by PF0853. PMID 25822915.
- Phosphate + CMP -> Cytosine + D-Ribose 1,5-bisphosphate (R15P) in the cytosol. CMP phosphorylase (CMPpase) (EC 2.4.2.57), encoded by PF1607. PMID 23065974.
- Phosphate + UMP -> Uracil + D-Ribose 1,5-bisphosphate (R15P) in the cytosol. UMP phosphorylase (UMPpase) (EC 2.4.2.57), encoded by PF1607. PMID 23065974.

Genes: PF1156, PF0122, PF1607, PF1886, PF0016, PF0853

Subsystem: "Central carbon metabolism, Pentose bisphosphate pathway"